One subsystem of Clostridium_acetobutylicum_ATCC_824_SEED_model (yw595/SEED), a genome-scale metabolic model of Clostridium acetobutylicum ATCC 824: 5 reactions and 5 genes.

1. Acetyl-CoA:acetyl-CoA C-acetyltransferase, EC 2.3.1.9
   Acetyl-CoA + Butyryl-CoA <-> CoA + 3-Oxohexanoyl-CoA  (cytosol)
   Genes: (peg.3005) or (peg.77)

2. Acetyl-CoA:orthophosphate acetyltransferase, EC 2.3.1.8
   Phosphate + Acetyl-CoA + H+ <-> CoA + Acetylphosphate  (cytosol)
   Genes: peg.1897

3. ATP:(d)GMP phosphotransferase, EC 2.7.4.8
   ATP + dGMP <-> ADP + dGDP  (cytosol)
   Genes: peg.1873

4. ATP:(d)GMP phosphotransferase, EC 2.7.4.8
   ATP + GMP <-> ADP + GDP  (cytosol)
   Genes: peg.1873

5. D-Glyceraldehyde-3-phosphate ketol-isomerase, EC 5.3.1.1
   Glyceraldehyde3-phosphate <-> Glycerone-phosphate  (cytosol)
   Genes: peg.877

Genes: peg.3005, peg.77, peg.1897, peg.1873, peg.877

Subsystem: MLST